# Degradation of aromatic compounds - Rhodococcus sp. JS3073
KEGG pathway rhjs01220
Organism: Rhodococcus sp. JS3073 (Prokaryotes > Bacteria > Actinomycetota > Rhodococcus)
Derived from the reference map by orthology, which does not show that the pathway is active here.
Only part of this genome's gene assignments is listed here.
Class: Pathway map

## Catechol meta-cleavage, catechol => acetyl-CoA / 4-methylcatechol => propanoyl-CoA (module M00569, complete in this genome)
(1) Catechol => 2-Hydroxymuconate semialdehyde. Catechol + Oxygen <=> 2-Hydroxymuconate semialdehyde (R00816, EC 1.13.11.2). Catalysed by catechol 2,3-dioxygenase: OYT95_39510.
(2) 2-Hydroxymuconate semialdehyde => 2-Hydroxymuconate. Reaction R02762.
(3) 2-Hydroxymuconate => gamma-Oxalocrotonate. Reaction R03966.
(4) gamma-Oxalocrotonate => 2-Hydroxy-2,4-pentadienoate. gamma-Oxalocrotonate <=> 2-Hydroxy-2,4-pentadienoate + CO2 (R02602, EC 4.1.1.77). Catalysed by 2-oxo-3-hexenedioate decarboxylase: OYT95_20835, OYT95_41045.
* Alternative to steps 2-4: 2-Hydroxymuconate semialdehyde => 2-Hydroxy-2,4-pentadienoate. 2-Hydroxy-2,4-pentadienoate + Formate <=> 2-Hydroxymuconate semialdehyde + H2O (R02604, EC 3.7.1.9). Catalysed by 2-hydroxymuconate-semialdehyde hydrolase: OYT95_20865.
(5) 2-Hydroxy-2,4-pentadienoate => 4-Hydroxy-2-oxopentanoate. 2-Hydroxy-2,4-pentadienoate + H2O <=> 4-Hydroxy-2-oxopentanoate (R02601, EC 4.2.1.80). Catalysed by 2-keto-4-pentenoate hydratase: OYT95_07665.
(6) 4-Hydroxy-2-oxopentanoate => Pyruvate + Acetaldehyde. Acetaldehyde + Pyruvate <=> 4-Hydroxy-2-oxopentanoate (R00750, EC 4.1.3.39). Catalysed by 4-hydroxy 2-oxovalerate aldolase: dmpG (OYT95_07655), dmpG (OYT95_14250), dmpG (OYT95_37775), dmpG (OYT95_41040).
(7) Acetaldehyde => Acetyl-CoA. Acetaldehyde + CoA + NAD+ <=> Acetyl-CoA + NADH + H+ (R00228, EC 1.2.1.10). Catalysed by acetaldehyde dehydrogenase: OYT95_14255.
(8) New starting compound: 4-Methylcatechol => 2-Hydroxy-5-methyl-cis,cis-muconic semialdehyde. 4-Methylcatechol + Oxygen <=> 2-Hydroxy-5-methyl-cis,cis-muconic semialdehyde (R05295, EC 1.13.11.2). Catalysed by catechol 2,3-dioxygenase: OYT95_39510.
(9) 2-Hydroxy-5-methyl-cis,cis-muconic semialdehyde => 2-Hydroxy-5-methyl-cis,cis-muconate. Reaction R05353.
(10) 2-Hydroxy-5-methyl-cis,cis-muconate => 2-Oxo-5-methyl-cis-muconate. Reaction R05389.
(11) 2-Oxo-5-methyl-cis-muconate => 2-Hydroxy-cis-hex-2,4-dienoate. 2-Oxo-5-methyl-cis-muconate <=> 2-Hydroxy-cis-hex-2,4-dienoate + CO2 (R05374, EC 4.1.1.77). Catalysed by 2-oxo-3-hexenedioate decarboxylase: OYT95_20835, OYT95_41045.
* Alternative to steps 9-11: 2-Hydroxy-5-methyl-cis,cis-muconic semialdehyde => 2-Hydroxy-cis-hex-2,4-dienoate. 2-Hydroxy-5-methyl-cis,cis-muconic semialdehyde + H2O <=> Formate + 2-Hydroxy-cis-hex-2,4-dienoate (R05865, EC 3.7.1.9). Catalysed by 2-hydroxymuconate-semialdehyde hydrolase: OYT95_20865.
(12) 2-Hydroxy-cis-hex-2,4-dienoate => 4-Hydroxy-2-oxohexanoic acid. Reaction R05864.
(13) 4-Hydroxy-2-oxohexanoic acid => Pyruvate + Propanal. Reaction R05298.
(14) Propanal => Propanoyl-CoA. Reaction R09097.

## Benzoate degradation, benzoate => catechol / methylbenzoate => methylcatechol (module M00551, complete in this genome)
(1) Benzoate => (1R,6S)-1,6-Dihydroxycyclohexa-2,4-diene-1-carboxylate. Benzoate + NADH + H+ + Oxygen <=> (1R,6S)-1,6-Dihydroxycyclohexa-2,4-diene-1-carboxylate + NAD+ (R05621, EC 1.14.12.10). Catalysed by benzoate/toluate 1,2-dioxygenase subunit alpha: benA (OYT95_26720); benzoate/toluate 1,2-dioxygenase subunit beta: benB (OYT95_26715); benzoate/toluate 1,2-dioxygenase reductase component: isoF (OYT95_00920), benC (OYT95_26710).
(2) (1R,6S)-1,6-Dihydroxycyclohexa-2,4-diene-1-carboxylate => Catechol. (1R,6S)-1,6-Dihydroxycyclohexa-2,4-diene-1-carboxylate + NAD+ <=> Catechol + NADH + CO2 + H+ (R00813, EC 1.3.1.25). Catalysed by dihydroxycyclohexadiene carboxylate dehydrogenase: OYT95_26705.
(3) New starting compound: Toluate => cis-1,2-Dihydroxy-4-methylcyclohexa-3,5-diene-1-carboxylate. Toluate + Oxygen + NADH + H+ <=> cis-1,2-Dihydroxy-4-methylcyclohexa-3,5-diene-1-carboxylate + NAD+ (R05290, EC 1.14.12.-). Catalysed by benzoate/toluate 1,2-dioxygenase subunit alpha: benA; benzoate/toluate 1,2-dioxygenase subunit beta: benB; benzoate/toluate 1,2-dioxygenase reductase component: isoF, benC.
(4) cis-1,2-Dihydroxy-4-methylcyclohexa-3,5-diene-1-carboxylate => 4-Methylcatechol. cis-1,2-Dihydroxy-4-methylcyclohexa-3,5-diene-1-carboxylate + NAD+ <=> 4-Methylcatechol + CO2 + NADH + H+ (R05292, EC 1.3.1.67). Catalysed by dihydroxycyclohexadiene carboxylate dehydrogenase: OYT95_26705.
(5) New starting compound: o-Toluate => 1,2-Dihydroxy-6-methylcyclohexa-3,5-dienecarboxylate. o-Toluate + Oxygen + NADH + H+ <=> 1,2-Dihydroxy-6-methylcyclohexa-3,5-dienecarboxylate + NAD+ (R05428, EC 1.14.12.-). Catalysed by benzoate/toluate 1,2-dioxygenase subunit alpha: benA; benzoate/toluate 1,2-dioxygenase subunit beta: benB; benzoate/toluate 1,2-dioxygenase reductase component: isoF, benC.
(6) 1,2-Dihydroxy-6-methylcyclohexa-3,5-dienecarboxylate => 2,3-Dihydroxytoluene. 1,2-Dihydroxy-6-methylcyclohexa-3,5-dienecarboxylate + NAD+ <=> 2,3-Dihydroxytoluene + NADH + CO2 + H+ (R05314, EC 1.3.1.68). Catalysed by dihydroxycyclohexadiene carboxylate dehydrogenase: OYT95_26705.
(7) New starting compound: m-Methylbenzoate => 1,6-Dihydroxy-5-methylcyclohexa-2,4-dienecarboxylate. m-Methylbenzoate + NADH + Oxygen + H+ <=> 1,6-Dihydroxy-5-methylcyclohexa-2,4-dienecarboxylate + NAD+ (R05665, EC 1.14.12.-). Catalysed by benzoate/toluate 1,2-dioxygenase subunit alpha: benA; benzoate/toluate 1,2-dioxygenase subunit beta: benB; benzoate/toluate 1,2-dioxygenase reductase component: isoF, benC.
(8) 1,6-Dihydroxy-5-methylcyclohexa-2,4-dienecarboxylate => 2,3-Dihydroxytoluene. 1,6-Dihydroxy-5-methylcyclohexa-2,4-dienecarboxylate + NAD+ <=> 2,3-Dihydroxytoluene + CO2 + NADH + H+ (R05309, EC 1.3.1.-). Catalysed by dihydroxycyclohexadiene carboxylate dehydrogenase: OYT95_26705.

## Catechol ortho-cleavage, catechol => 3-oxoadipate (module M00568, complete in this genome)
(1) Catechol => cis,cis-Muconate. Catechol + Oxygen <=> cis,cis-Muconate (R00817, EC 1.13.11.1). Catalysed by catechol 1,2-dioxygenase: catA (OYT95_25960), catA (OYT95_26775), OYT95_29425, OYT95_39460.
(2) cis,cis-Muconate <=> (S)-5-Oxo-2,5-dihydrofuran-2-acetate (R06989, EC 5.5.1.1). Catalysed by muconate cycloisomerase: OYT95_26780.
(3) (S)-5-Oxo-2,5-dihydrofuran-2-acetate <=> 2-Oxo-2,3-dihydrofuran-5-acetate (R06990, EC 5.3.3.4). Catalysed by muconolactone D-isomerase: catC (OYT95_26785).
(4) 2-Oxo-2,3-dihydrofuran-5-acetate => 3-Oxoadipate. 2-Oxo-2,3-dihydrofuran-5-acetate + H2O <=> 3-Oxoadipate (R02991, EC 3.1.1.24). Catalysed by 3-oxoadipate enol-lactonase / 4-carboxymuconolactone decarboxylase: pcaD (OYT95_32095).

## Xylene degradation, xylene => methylbenzoate (module M00537, partly present)
(1) p-Xylene => 4-Methylbenzyl alcohol. Reaction R05288.
(2) 4-Methylbenzyl alcohol => p-Tolualdehyde. 4-Methylbenzyl alcohol + NAD+ <=> p-Tolualdehyde + NADH + H+ (R05282, EC 1.1.1.90). Catalysed by aryl-alcohol dehydrogenase: OYT95_01250, OYT95_12290, OYT95_20800, OYT95_21875, OYT95_24745, OYT95_24935, OYT95_25175.
(3) p-Tolualdehyde => Toluate. p-Tolualdehyde + NADP+ + H2O <=> Toluate + NADPH + H+ (R05289, EC 1.2.1.28). Catalysed by benzaldehyde dehydrogenase (NAD): OYT95_01405, OYT95_09945.
(4) New starting compound: o-Xylene => 2-Methylbenzyl alcohol. Reaction R05442.
(5) 2-Methylbenzyl alcohol => 2-Methylbenzaldehyde. 2-Methylbenzyl alcohol + NAD+ <=> 2-Methylbenzaldehyde + NADH + H+ (R05348, EC 1.1.1.90). Catalysed by aryl-alcohol dehydrogenase: OYT95_01250, OYT95_12290, OYT95_20800, OYT95_21875, OYT95_24745, OYT95_24935, OYT95_25175.
(6) 2-Methylbenzaldehyde => o-Toluate. 2-Methylbenzaldehyde + NADP+ + H2O <=> o-Toluate + NADPH + H+ (R05663, EC 1.2.1.28). Catalysed by benzaldehyde dehydrogenase (NAD): OYT95_01405, OYT95_09945.
(7) New starting compound: m-Xylene => 3-Methylbenzyl alcohol. Reaction R05443.
(8) 3-Methylbenzyl alcohol => 3-Methylbenzaldehyde. 3-Methylbenzyl alcohol + NAD+ <=> 3-Methylbenzaldehyde + NADH + H+ (R05347, EC 1.1.1.90). Catalysed by aryl-alcohol dehydrogenase: OYT95_01250, OYT95_12290, OYT95_20800, OYT95_21875, OYT95_24745, OYT95_24935, OYT95_25175.
(9) 3-Methylbenzaldehyde => m-Methylbenzoate. 3-Methylbenzaldehyde + NADP+ + H2O <=> m-Methylbenzoate + NADPH + H+ (R05664, EC 1.2.1.28). Catalysed by benzaldehyde dehydrogenase (NAD): OYT95_01405, OYT95_09945.

## Toluene degradation, toluene => benzoate (module M00538, partly present)
(1) Toluene => Benzyl alcohol. Benzyl alcohol + 2 Oxidized ferredoxin + H2O <=> Toluene + Oxygen + 2 Reduced ferredoxin + 2 H+ (R02550, EC 1.14.13.-). Catalysed by toluene monooxygenase system protein B: isoB (OYT95_00900); toluene monooxygenase system ferredoxin subunit: isoC (OYT95_00905); toluene monooxygenase system protein D: isoD (OYT95_00910); toluene monooxygenase system protein E: isoE (OYT95_00915).
(2) Benzyl alcohol => Benzaldehyde. Benzyl alcohol + NAD+ <=> Benzaldehyde + NADH + H+ (R01763, EC 1.1.1.90). Catalysed by aryl-alcohol dehydrogenase: OYT95_01250, OYT95_12290, OYT95_20800, OYT95_21875, OYT95_24745, OYT95_24935, OYT95_25175.
(3) Benzaldehyde => Benzoate. Benzaldehyde + NAD+ + H2O <=> Benzoate + NADH + H+ (R01419, EC 1.2.1.28). Catalysed by benzaldehyde dehydrogenase (NAD): OYT95_01405, OYT95_09945.

## Further reactions
* Benzene => Phenol. Benzene + Oxygen + NADH + H+ <=> Phenol + NAD+ + H2O (R10042, EC 1.14.13.244). Catalysed by phenol/toluene 2-monooxygenase (NADH) P3/A3: isoA (OYT95_00895).
* Phenol => Catechol. Phenol + Oxygen + NADH + H+ <=> Catechol + NAD+ + H2O (R10043, EC 1.14.13.244). Catalysed by phenol/toluene 2-monooxygenase (NADH) P3/A3: isoA.
* 2-Hydroxycyclohexane-1-carbonyl-CoA => 2-Oxocyclohexane-1-carbonyl-CoA. 2-Hydroxycyclohexane-1-carbonyl-CoA + NAD+ <=> 2-Oxocyclohexane-1-carbonyl-CoA + NADH + H+ (R05582, EC 1.1.1.-). Catalysed by 2-hydroxycyclohexanecarboxyl-CoA dehydrogenase: OYT95_23865.
* 4-Methylcatechol => 3-Methyl-cis,cis-hexadienedioate. 4-Methylcatechol + Oxygen <=> 3-Methyl-cis,cis-hexadienedioate (R05299, EC 1.13.11.1). Catalysed by catechol 1,2-dioxygenase: catA, OYT95_29425, OYT95_39460.
* 3-Methyl-cis,cis-hexadienedioate <=> 3-Methylmuconolactone (R09229, EC 5.5.1.1). Catalysed by muconate cycloisomerase: OYT95_26780.
* Toluate => cis-1,2-Dihydroxy-4-methylcyclohexa-3,5-diene-1-carboxylate. Toluate + Oxygen + NADPH + H+ <=> cis-1,2-Dihydroxy-4-methylcyclohexa-3,5-diene-1-carboxylate + NADP+ (R05291, EC 1.14.12.-). Catalysed by benzoate/toluate 1,2-dioxygenase subunit alpha: benA; benzoate/toluate 1,2-dioxygenase subunit beta: benB; benzoate/toluate 1,2-dioxygenase reductase component: isoF, benC.
* cis-1,2-Dihydroxy-4-methylcyclohexa-3,5-diene-1-carboxylate => 4-Methylcatechol. cis-1,2-Dihydroxy-4-methylcyclohexa-3,5-diene-1-carboxylate + NADP+ <=> 4-Methylcatechol + CO2 + NADPH + H+ (R05293, EC 1.3.1.67). Catalysed by dihydroxycyclohexadiene carboxylate dehydrogenase: OYT95_26705.
* 3,4-Dihydroxybenzoate => 3-Carboxy-cis,cis-muconate. 3,4-Dihydroxybenzoate + Oxygen <=> 3-Carboxy-cis,cis-muconate (R01631, EC 1.13.11.3). Catalysed by protocatechuate 3,4-dioxygenase, alpha subunit: pcaG (OYT95_32105); protocatechuate 3,4-dioxygenase, beta subunit: pcaH (OYT95_32110).
* 2-Carboxy-2,5-dihydro-5-oxofuran-2-acetate => 2-Oxo-2,3-dihydrofuran-5-acetate. 2-Carboxy-2,5-dihydro-5-oxofuran-2-acetate <=> 2-Oxo-2,3-dihydrofuran-5-acetate + CO2 (R03470, EC 4.1.1.44). Catalysed by 4-carboxymuconolactone decarboxylase: OYT95_25770; 3-oxoadipate enol-lactonase / 4-carboxymuconolactone decarboxylase: pcaD.
* Benzoate => (1R,6S)-1,6-Dihydroxycyclohexa-2,4-diene-1-carboxylate. Benzoate + NADPH + H+ + Oxygen <=> (1R,6S)-1,6-Dihydroxycyclohexa-2,4-diene-1-carboxylate + NADP+ (R05622, EC 1.14.12.10). Catalysed by benzoate/toluate 1,2-dioxygenase subunit alpha: benA; benzoate/toluate 1,2-dioxygenase subunit beta: benB; benzoate/toluate 1,2-dioxygenase reductase component: isoF, benC.
* 2,3-Dihydroxytoluene => 2-Hydroxy-6-keto-2,4-heptadienoate. 2,3-Dihydroxytoluene + Oxygen <=> 2-Hydroxy-6-keto-2,4-heptadienoate (R04089, EC 1.13.11.2). Catalysed by catechol 2,3-dioxygenase: OYT95_39510.
* Toluene => o-Cresol. Toluene + Oxygen + NADH + H+ <=> o-Cresol + NAD+ + H2O (R03560, EC 1.14.13.243). Catalysed by phenol/toluene 2-monooxygenase (NADH) P3/A3: isoA.
* o-Cresol => 2,3-Dihydroxytoluene. o-Cresol + Oxygen + NADH + H+ <=> 2,3-Dihydroxytoluene + NAD+ + H2O (R03608, EC 1.14.13.243). Catalysed by phenol/toluene 2-monooxygenase (NADH) P3/A3: isoA.
* Toluene => 3-Cresol. Toluene + Oxygen + NADPH + H+ <=> 3-Cresol + NADP+ + H2O (R03562, EC 1.14.13.-). Catalysed by toluene monooxygenase system protein B: isoB; toluene monooxygenase system ferredoxin subunit: isoC; toluene monooxygenase system protein D: isoD; toluene monooxygenase system protein E: isoE.
* 3-Hydroxybenzaldehyde => 3-Hydroxybenzoate. 3-Hydroxybenzaldehyde + NAD+ + H2O <=> 3-Hydroxybenzoate + NADH + H+ (R07667, EC 1.2.1.28). Catalysed by benzaldehyde dehydrogenase (NAD): OYT95_01405, OYT95_09945.
* Toluene => 4-Cresol. Toluene + NADH + H+ + Oxygen <=> 4-Cresol + NAD+ + H2O (R05666, EC 1.14.13.236). Catalysed by toluene monooxygenase system protein B: isoB; toluene monooxygenase system ferredoxin subunit: isoC; toluene monooxygenase system protein D: isoD; toluene monooxygenase system protein E: isoE.
* Cyclohexanone => epsilon-Caprolactone. Cyclohexanone + Oxygen + NADPH + H+ <=> epsilon-Caprolactone + NADP+ + H2O (R02231, EC 1.14.13.22). Catalysed by cyclohexanone monooxygenase: OYT95_20920.
* epsilon-Caprolactone => 6-Hydroxyhexanoic acid. epsilon-Caprolactone + H2O <=> 6-Hydroxyhexanoic acid (R03751, EC 3.1.1.17, 3.1.1.83). Catalysed by gluconolactonase: OYT95_36120; epsilon-lactone hydrolase: OYT95_22945, OYT95_35445.
* Adipate semialdehyde => Adipate. Adipate semialdehyde + NADP+ + H2O <=> Adipate + NADPH + H+ (R05099, EC 1.2.1.4). Catalysed by NADP-dependent aldehyde dehydrogenase: OYT95_40195.
* 4-Hydroxyphenylacetate => 3,4-Dihydroxyphenylacetate. 4-Hydroxyphenylacetate + Oxygen + NADH + H+ <=> 3,4-Dihydroxyphenylacetate + NAD+ + H2O (R02698, EC 1.14.14.9). Catalysed by 4-hydroxyphenylacetate 3-monooxygenase: OYT95_17830, OYT95_20850, OYT95_25965, OYT95_26740, OYT95_29880, OYT95_39500; flavin reductase (NADH): OYT95_24405.
* 3-Vinylcatechol => 2-Hydroxy-6-oxoocta-2,4,7-trienoate. 3-Vinylcatechol + Oxygen <=> 2-Hydroxy-6-oxoocta-2,4,7-trienoate (R05404, EC 1.13.11.2). Catalysed by catechol 2,3-dioxygenase: OYT95_39510.
* 2-Hydroxy-6-oxoocta-2,4,7-trienoate => Acrylic acid + 2-Hydroxy-2,4-pentadienoate. 2-Hydroxy-6-oxoocta-2,4,7-trienoate + H2O <=> 2-Hydroxy-2,4-pentadienoate + Acrylic acid (R05362, EC 3.7.1.9). Catalysed by 2-hydroxymuconate-semialdehyde hydrolase: OYT95_20865.
* 2-Chloromaleylacetate => 2-Maleylacetate. 2-Chloromaleylacetate + NADH <=> 2-Maleylacetate + NAD+ + Cl- (R05355, EC 1.3.1.32). Catalysed by maleylacetate reductase: OYT95_29420, OYT95_40680.
* (4R,7R)-4-Isopropenyl-7-methyl-2-oxo-oxepanone => (3R)-6-Hydroxy-3-isopropenyl-heptanoate. (4R,7R)-4-Isopropenyl-7-methyl-2-oxo-oxepanone + H2O <=> (3R)-6-Hydroxy-3-isopropenyl-heptanoate (R06390, EC 3.1.1.83). Catalysed by epsilon-lactone hydrolase: OYT95_22945, OYT95_35445.
* 1-Hydroxymethylnaphthalene => 1-Naphthaldehyde. 1-Hydroxymethylnaphthalene + NAD+ <=> 1-Naphthaldehyde + NADH + H+ (R06917, EC 1.1.1.1). Catalysed by S-(hydroxymethyl)glutathione dehydrogenase / alcohol dehydrogenase: OYT95_15570, OYT95_32805, OYT95_38980; alcohol dehydrogenase, propanol-preferring: OYT95_12900, OYT95_27925.
* (2-Naphthyl)methanol => 2-Naphthaldehyde. (2-Naphthyl)methanol + NAD+ <=> 2-Naphthaldehyde + NADH + H+ (R06927, EC 1.1.1.1). Catalysed by S-(hydroxymethyl)glutathione dehydrogenase / alcohol dehydrogenase: OYT95_15570, OYT95_32805, OYT95_38980; alcohol dehydrogenase, propanol-preferring: OYT95_12900, OYT95_27925.
* 2-Bromomaleylacetate => 2-Maleylacetate. 2-Bromomaleylacetate + NADH + H+ <=> 2-Maleylacetate + NAD+ + Bromide (R07781, EC 1.3.1.32). Catalysed by maleylacetate reductase: OYT95_29420, OYT95_40680.
* 2-Fluorobenzoate => 6-Fluorocyclohexadiene-cis,cis-1,2-diol-1-carboxylate. 2-Fluorobenzoate + NADH + H+ + Oxygen <=> 6-Fluorocyclohexadiene-cis,cis-1,2-diol-1-carboxylate + NAD+ (R08101, EC 1.14.12.10). Catalysed by benzoate/toluate 1,2-dioxygenase subunit alpha: benA; benzoate/toluate 1,2-dioxygenase subunit beta: benB; benzoate/toluate 1,2-dioxygenase reductase component: isoF, benC.
* 3-Fluorobenzoate => 5-Fluorocyclohexadiene-cis,cis-1,2-diol-1-carboxylate. 3-Fluorobenzoate + NADH + H+ + Oxygen <=> 5-Fluorocyclohexadiene-cis,cis-1,2-diol-1-carboxylate + NAD+ (R08109, EC 1.14.12.10). Catalysed by benzoate/toluate 1,2-dioxygenase subunit alpha: benA; benzoate/toluate 1,2-dioxygenase subunit beta: benB; benzoate/toluate 1,2-dioxygenase reductase component: isoF, benC.
* 5-Fluorocyclohexadiene-cis,cis-1,2-diol-1-carboxylate => 4-Fluorocatechol. 5-Fluorocyclohexadiene-cis,cis-1,2-diol-1-carboxylate + NAD+ <=> 4-Fluorocatechol + NADH + CO2 + H+ (R08112, EC 1.3.1.25). Catalysed by dihydroxycyclohexadiene carboxylate dehydrogenase: OYT95_26705.
* 4-Fluorobenzoate => 4-Fluorocyclohexadiene-cis,cis-1,2-diol-1-carboxylate. 4-Fluorobenzoate + NADH + H+ + Oxygen <=> 4-Fluorocyclohexadiene-cis,cis-1,2-diol-1-carboxylate + NAD+ (R08110, EC 1.14.12.10). Catalysed by benzoate/toluate 1,2-dioxygenase subunit alpha: benA; benzoate/toluate 1,2-dioxygenase subunit beta: benB; benzoate/toluate 1,2-dioxygenase reductase component: isoF, benC.
* 4-Fluorocyclohexadiene-cis,cis-1,2-diol-1-carboxylate => 4-Fluorocatechol. 4-Fluorocyclohexadiene-cis,cis-1,2-diol-1-carboxylate + NAD+ <=> 4-Fluorocatechol + NADH + CO2 + H+ (R08113, EC 1.3.1.25). Catalysed by dihydroxycyclohexadiene carboxylate dehydrogenase: OYT95_26705.

## Modules complete in this genome
* Benzoate degradation, benzoate => catechol / methylbenzoate => methylcatechol (M00551)
* Catechol ortho-cleavage, catechol => 3-oxoadipate (M00568)
* Catechol meta-cleavage, catechol => acetyl-CoA / 4-methylcatechol => propanoyl-CoA (M00569)
